Transport in an organism or community that the file does not name (part 63 of 103)
Subsystem of pcSecKmarx (edkerk/pcSecYeastSpecies), a genome-scale metabolic model of an organism or community that the file does not name. It holds 21455 reactions and 269 genes.
The model file names no subsystems; reactions are grouped by the subsystem or pathway that their identifiers have in BiGG, VMH, KEGG or MetaCyc, so a group may be only a fragment of its pathway.

reaction | equation | compartment | EC | gene rule | PMID
KLMA 50609 M9 ERADM sec Sbh1p Sss1p Ssh1p Cdc48p Ubx2p Ufd1p Npl4p complex | 8 Ubiquitin for Transfer [cytoplasm] + KLMA_50609_M9_misf_G5 [endoplasmic reticulum] → 8 Ubiquitin [cytoplasm] + KLMA 50609 M9 misf G6 [cytoplasm] | several | - | - | -
KLMA 50609 M9 ERAD sec Dsk2p Rad23p Png1p Uba1p complex | KLMA 50609 M9 misf G6 [cytoplasm] → 6 N-acetyl-alpha-D-glucosamine 1-phosphate [cytoplasm] + 21 D-mannose [endoplasmic reticulum] + KLMA 50609 misfolding [cytoplasm] | several | - | - | -
KLMA 50609 M8 GNG G4 mature GLER COPI formation Arf1p Gea1p Gea2p Rer1p Erd2p Cop1p Sec26p Sec27p Sec21p Ret2p Sec28p Ret3p | 2 H2O [cytoplasm] + 2 GTP [cytoplasm] + KLMA 50609 M8 GNG G4 mature[Golgi] [Golgi] → 2 H+ [cytoplasm] + 2 phosphate [cytoplasm] + 2 GDP [cytoplasm] + KLMA 50609 M8 GNG G4 mature COPI G1 [cytoplasm] | several | - | - | -
KLMA 50609 M8 GNG G4 mature GLER COPI uncoating and fission Rer1p Ret2p Cop1p Sec27p Sec21p Bet1p | KLMA 50609 M8 GNG G4 mature COPI G1 [cytoplasm] → KLMA_50609_mature [endoplasmic reticulum] | several | - | - | -
KLMA_50609_M8_GNG_G4_mature_GLER3_final demand | KLMA_50609_mature [endoplasmic reticulum] → KLMA_50609_folding [endoplasmic reticulum membrane] | several | - | - | -
r_0888_fwd_complex_formation | KLMA_50609_folding [endoplasmic reticulum membrane] → r 0888 fwd complex [cytoplasm] | several | - | - | -
r_0888_rvs_complex_formation | KLMA_50609_folding [endoplasmic reticulum membrane] → r 0888 rvs complex [cytoplasm] | several | - | - | -
r_0889_fwd_complex_formation | KLMA_50609_folding [endoplasmic reticulum membrane] → r 0889 fwd complex [cytoplasm] | several | - | - | -
r_0889_rvs_complex_formation | KLMA_50609_folding [endoplasmic reticulum membrane] → r 0889 rvs complex [cytoplasm] | several | - | - | -
r_0892_fwd_complex_formation | KLMA_50609_folding [endoplasmic reticulum membrane] → r 0892 fwd complex [cytoplasm] | several | - | - | -
r_0892_rvs_complex_formation | KLMA_50609_folding [endoplasmic reticulum membrane] → r 0892 rvs complex [cytoplasm] | several | - | - | -
r_0893_fwd_complex_formation | KLMA_50609_folding [endoplasmic reticulum membrane] → r 0893 fwd complex [cytoplasm] | several | - | - | -
r_0893_rvs_complex_formation | KLMA_50609_folding [endoplasmic reticulum membrane] → r 0893 rvs complex [cytoplasm] | several | - | - | -
KLMA_50625_Post_translation_PSTA_sec_BIP_NEFS_complex | 14 ATP [cytoplasm] + 14 H2O [cytoplasm] + KLMA 50625 translocate 3 [cytoplasm] → 14 H+ [cytoplasm] + 14 ADP [cytoplasm] + 14 phosphate [cytoplasm] + KLMA_50625 [endoplasmic reticulum] | several | - | - | -
KLMA_50625_Survaliancecplx formation of misfoled protein_Yos9p_Hrd1p_Hrd3p | 8 Ubiquitin for Transfer [cytoplasm] + KLMA_50625_misf_G5 [endoplasmic reticulum] → 8 Ubiquitin [cytoplasm] + KLMA 50625 misf G6 [cytoplasm] | several | - | - | -
KLMA 50625 mature LDSV Arf1p Sec3p Sec5p Sec6p Sec8p Sec10p Sec15p Exo70p Exo84p Sec4p Chc1p Clc1p | H2O [cytoplasm] + GTP [cytoplasm] + KLMA 50625 mature[Golgi] [Golgi] → H+ [cytoplasm] + phosphate [cytoplasm] + GDP [cytoplasm] + KLMA_50625_folding [cell envelope] | several | - | - | -
r_1631_3_fwd_complex_formation | KLMA_50625_folding [cell envelope] → r 1631 3 fwd complex [cytoplasm] | several | - | - | -
r_1631_3_rvs_complex_formation | KLMA_50625_folding [cell envelope] → r 1631 3 rvs complex [cytoplasm] | several | - | - | -
KLMA_50637 Signal peptidase | H2O [cytoplasm] + KLMA 50637 translocate 3 [cytoplasm] → KLMA_50637 [endoplasmic reticulum] + KLMA_50637_sp [endoplasmic reticulum] | several | - | - | -
KLMA_50637_export sp to cytosol | KLMA_50637_sp [endoplasmic reticulum] → KLMA 50637 sp [cytoplasm] | several | - | - | -
KLMA_50637_GPI_G6_M9_Survaliancecplx formation of misfoled protein_Yos9p_Hrd1p_Hrd3p | 8 Ubiquitin for Transfer [cytoplasm] + KLMA_50637_GPI_G6_M9_misf_G5 [endoplasmic reticulum] → 8 Ubiquitin [cytoplasm] + KLMA 50637 GPI G6 M9 misf G6 [cytoplasm] | several | - | - | -
KLMA 50637 GPI G6 M9 ERAD sec Dsk2p Rad23p Png1p Uba1p complex | KLMA 50637 GPI G6 M9 misf G6 [cytoplasm] → 4 N-acetyl-alpha-D-glucosamine 1-phosphate [cytoplasm] + 14 D-mannose [endoplasmic reticulum] + KLMA 50637 misfolding [cytoplasm] | several | - | - | -
KLMA 50637 GPI G6 M8 GNG G4 mature LDSV Arf1p Sec3p Sec5p Sec6p Sec8p Sec10p Sec15p Exo70p Exo84p Sec4p Chc1p Clc1p | H2O [cytoplasm] + GTP [cytoplasm] + KLMA 50637 GPI G6 M8 GNG G4 mature[Golgi] [Golgi] → H+ [cytoplasm] + phosphate [cytoplasm] + GDP [cytoplasm] + KLMA_50637_folding [cell envelope] | several | - | - | -
r_1318_11_complex_formation | KLMA_50637_folding [cell envelope] → r 1318 11 complex [cytoplasm] | several | - | - | -
r_1319_11_fwd_complex_formation | KLMA_50637_folding [cell envelope] → r 1319 11 fwd complex [cytoplasm] | several | - | - | -
r_1319_11_rvs_complex_formation | KLMA_50637_folding [cell envelope] → r 1319 11 rvs complex [cytoplasm] | several | - | - | -
r_1327_11_complex_formation | KLMA_50637_folding [cell envelope] → r 1327 11 complex [cytoplasm] | several | - | - | -
r_1330_11_complex_formation | KLMA_50637_folding [cell envelope] → r 1330 11 complex [cytoplasm] | several | - | - | -
r_1332_6_complex_formation | KLMA_50637_folding [cell envelope] → r 1332 6 complex [cytoplasm] | several | - | - | -
r_1342_11_complex_formation | KLMA_50637_folding [cell envelope] → r 1342 11 complex [cytoplasm] | several | - | - | -
r_1345_6_complex_formation | KLMA_50637_folding [cell envelope] → r 1345 6 complex [cytoplasm] | several | - | - | -
r_1354_11_complex_formation | KLMA_50637_folding [cell envelope] → r 1354 11 complex [cytoplasm] | several | - | - | -
r_1356_9_complex_formation | KLMA_50637_folding [cell envelope] → r 1356 9 complex [cytoplasm] | several | - | - | -
r_1357_12_complex_formation | KLMA_50637_folding [cell envelope] → r 1357 12 complex [cytoplasm] | several | - | - | -
r_1361_11_complex_formation | KLMA_50637_folding [cell envelope] → r 1361 11 complex [cytoplasm] | several | - | - | -
r_1363_12_complex_formation | KLMA_50637_folding [cell envelope] → r 1363 12 complex [cytoplasm] | several | - | - | -
r_1364_11_complex_formation | KLMA_50637_folding [cell envelope] → r 1364 11 complex [cytoplasm] | several | - | - | -
r_1365_11_complex_formation | KLMA_50637_folding [cell envelope] → r 1365 11 complex [cytoplasm] | several | - | - | -
r_1367_12_complex_formation | KLMA_50637_folding [cell envelope] → r 1367 12 complex [cytoplasm] | several | - | - | -
r_1368_9_complex_formation | KLMA_50637_folding [cell envelope] → r 1368 9 complex [cytoplasm] | several | - | - | -
r_1369_11_complex_formation | KLMA_50637_folding [cell envelope] → r 1369 11 complex [cytoplasm] | several | - | - | -
r_1371_11_complex_formation | KLMA_50637_folding [cell envelope] → r 1371 11 complex [cytoplasm] | several | - | - | -
r_1373_11_complex_formation | KLMA_50637_folding [cell envelope] → r 1373 11 complex [cytoplasm] | several | - | - | -
r_1374_11_complex_formation | KLMA_50637_folding [cell envelope] → r 1374 11 complex [cytoplasm] | several | - | - | -
r_1375_11_complex_formation | KLMA_50637_folding [cell envelope] → r 1375 11 complex [cytoplasm] | several | - | - | -
r_1376_11_complex_formation | KLMA_50637_folding [cell envelope] → r 1376 11 complex [cytoplasm] | several | - | - | -
r_1377_12_complex_formation | KLMA_50637_folding [cell envelope] → r 1377 12 complex [cytoplasm] | several | - | - | -
r_1378_12_complex_formation | KLMA_50637_folding [cell envelope] → r 1378 12 complex [cytoplasm] | several | - | - | -
r_1379_11_complex_formation | KLMA_50637_folding [cell envelope] → r 1379 11 complex [cytoplasm] | several | - | - | -
r_1394_3_fwd_complex_formation | KLMA_50637_folding [cell envelope] → r 1394 3 fwd complex [cytoplasm] | several | - | - | -
r_1394_3_rvs_complex_formation | KLMA_50637_folding [cell envelope] → r 1394 3 rvs complex [cytoplasm] | several | - | - | -
r_1401_11_complex_formation | KLMA_50637_folding [cell envelope] → r 1401 11 complex [cytoplasm] | several | - | - | -
r_1402_11_complex_formation | KLMA_50637_folding [cell envelope] → r 1402 11 complex [cytoplasm] | several | - | - | -
r_1403_11_complex_formation | KLMA_50637_folding [cell envelope] → r 1403 11 complex [cytoplasm] | several | - | - | -
r_1559_11_complex_formation | KLMA_50637_folding [cell envelope] → r 1559 11 complex [cytoplasm] | several | - | - | -
r_1560_11_complex_formation | KLMA_50637_folding [cell envelope] → r 1560 11 complex [cytoplasm] | several | - | - | -
KLMA_60002_Post_translation_PSTA_sec_BIP_NEFS_complex | 13 ATP [cytoplasm] + 13 H2O [cytoplasm] + KLMA 60002 translocate 3 [cytoplasm] → 13 H+ [cytoplasm] + 13 ADP [cytoplasm] + 13 phosphate [cytoplasm] + KLMA_60002 [endoplasmic reticulum] | several | - | - | -
KLMA_60002_ERNG_NG_OSTC_complex ER N-glycosylation | Glucose(3)Mannose(9)GlucoseNAc(2)-PP-dolichol [endoplasmic reticulum] + KLMA_60002 [endoplasmic reticulum] → dolichyl phosphate[endoplasmic reticulum] + KLMA_60002_G3M9 [endoplasmic reticulum] | several | - | - | -
KLMA_60002_M9_Survaliancecplx formation of misfoled protein_Yos9p_Hrd1p_Hrd3p | 8 Ubiquitin for Transfer [cytoplasm] + KLMA_60002_M9_misf_G5 [endoplasmic reticulum] → 8 Ubiquitin [cytoplasm] + KLMA 60002 M9 misf G6 [cytoplasm] | several | - | - | -
KLMA 60002 M9 ERAD sec Dsk2p Rad23p Png1p Uba1p complex | KLMA 60002 M9 misf G6 [cytoplasm] → 2 N-acetyl-alpha-D-glucosamine 1-phosphate [cytoplasm] + 7 D-mannose [endoplasmic reticulum] + KLMA 60002 misfolding [cytoplasm] | several | - | - | -
KLMA 60002 M8 GNG G4 mature transportFromGolgiToOthercompartment | KLMA 60002 M8 GNG G4 mature[Golgi] [Golgi] → KLMA 60002 folding [cytoplasm] | several | - | - | -
KLMA_60009 Signal peptidase | H2O [cytoplasm] + KLMA 60009 translocate 3 [cytoplasm] → KLMA_60009 [endoplasmic reticulum] + KLMA_60009_sp [endoplasmic reticulum] | several | - | - | -
KLMA_60009_ERNG_NG_OSTC_complex ER N-glycosylation | 2 Glucose(3)Mannose(9)GlucoseNAc(2)-PP-dolichol [endoplasmic reticulum] + KLMA_60009 [endoplasmic reticulum] → 2 dolichyl phosphate[endoplasmic reticulum] + KLMA_60009_G3M9 [endoplasmic reticulum] | several | - | - | -
KLMA_60009_export sp to cytosol | KLMA_60009_sp [endoplasmic reticulum] → KLMA 60009 sp [cytoplasm] | several | - | - | -
KLMA 60009 M9 ERADM sec Sbh1p Sss1p Ssh1p Cdc48p Ubx2p Ufd1p Npl4p complex | 8 Ubiquitin for Transfer [cytoplasm] + KLMA_60009_M9_misf_G5 [endoplasmic reticulum] → 8 Ubiquitin [cytoplasm] + KLMA 60009 M9 misf G6 [cytoplasm] | several | - | - | -
KLMA 60009 M9 ERAD sec Dsk2p Rad23p Png1p Uba1p complex | KLMA 60009 M9 misf G6 [cytoplasm] → 4 N-acetyl-alpha-D-glucosamine 1-phosphate [cytoplasm] + 14 D-mannose [endoplasmic reticulum] + KLMA 60009 misfolding [cytoplasm] | several | - | - | -
KLMA 60009 M8 GNG G4 mature GLER COPI formation Arf1p Gea1p Gea2p Rer1p Erd2p Cop1p Sec26p Sec27p Sec21p Ret2p Sec28p Ret3p | 2 H2O [cytoplasm] + 2 GTP [cytoplasm] + KLMA 60009 M8 GNG G4 mature[Golgi] [Golgi] → 2 H+ [cytoplasm] + 2 phosphate [cytoplasm] + 2 GDP [cytoplasm] + KLMA 60009 M8 GNG G4 mature COPI G1 [cytoplasm] | several | - | - | -
KLMA 60009 M8 GNG G4 mature GLER COPI uncoating and fission Rer1p Ret2p Cop1p Sec27p Sec21p Bet1p | KLMA 60009 M8 GNG G4 mature COPI G1 [cytoplasm] → KLMA_60009_mature [endoplasmic reticulum] | several | - | - | -
KLMA_60009_M8_GNG_G4_mature_GLER3_final demand | KLMA_60009_mature [endoplasmic reticulum] → KLMA_60009_folding [endoplasmic reticulum membrane] | several | - | - | -
r_0910_complex_formation | KLMA_60009_folding [endoplasmic reticulum membrane] → r 0910 complex [cytoplasm] | several | - | - | -
r_0911_complex_formation | KLMA_60009_folding [endoplasmic reticulum membrane] → r 0911 complex [cytoplasm] | several | - | - | -
KLMA_60036 Signal peptidase | H2O [cytoplasm] + KLMA 60036 translocate 3 [cytoplasm] → KLMA_60036 [endoplasmic reticulum] + KLMA_60036_sp [endoplasmic reticulum] | several | - | - | -
KLMA_60036_ERNG_NG_OSTC_complex ER N-glycosylation | 10 Glucose(3)Mannose(9)GlucoseNAc(2)-PP-dolichol [endoplasmic reticulum] + KLMA_60036 [endoplasmic reticulum] → 10 dolichyl phosphate[endoplasmic reticulum] + KLMA_60036_G3M9 [endoplasmic reticulum] | several | - | - | -
KLMA_60036_export sp to cytosol | KLMA_60036_sp [endoplasmic reticulum] → KLMA 60036 sp [cytoplasm] | several | - | - | -
KLMA_60036_M9_Survaliancecplx formation of misfoled protein_Yos9p_Hrd1p_Hrd3p | 8 Ubiquitin for Transfer [cytoplasm] + KLMA_60036_M9_misf_G5 [endoplasmic reticulum] → 8 Ubiquitin [cytoplasm] + KLMA 60036 M9 misf G6 [cytoplasm] | several | - | - | -
KLMA 60036 M9 ERAD sec Dsk2p Rad23p Png1p Uba1p complex | KLMA 60036 M9 misf G6 [cytoplasm] → 20 N-acetyl-alpha-D-glucosamine 1-phosphate [cytoplasm] + 70 D-mannose [endoplasmic reticulum] + KLMA 60036 misfolding [cytoplasm] | several | - | - | -
KLMA 60036 M8 GNG G4 mature LDSV Arf1p Sec3p Sec5p Sec6p Sec8p Sec10p Sec15p Exo70p Exo84p Sec4p Chc1p Clc1p | H2O [cytoplasm] + GTP [cytoplasm] + KLMA 60036 M8 GNG G4 mature[Golgi] [Golgi] → H+ [cytoplasm] + phosphate [cytoplasm] + GDP [cytoplasm] + KLMA_60036_folding [cell envelope] | several | - | - | -
r_1385_fwd_complex_formation | KLMA_60036_folding [cell envelope] → r 1385 fwd complex [cytoplasm] | several | - | - | -
r_1385_rvs_complex_formation | KLMA_60036_folding [cell envelope] → r 1385 rvs complex [cytoplasm] | several | - | - | -
KLMA_60037_Post_translation_PSTB_sec_Get1_Get2_complex | KLMA 60037 translocate 2 [cytoplasm] → KLMA_60037 [endoplasmic reticulum] | several | - | - | -
KLMA_60037_GPI_G6_M9_Survaliancecplx formation of misfoled protein_Yos9p_Hrd1p_Hrd3p | 8 Ubiquitin for Transfer [cytoplasm] + KLMA_60037_GPI_G6_M9_misf_G5 [endoplasmic reticulum] → 8 Ubiquitin [cytoplasm] + KLMA 60037 GPI G6 M9 misf G6 [cytoplasm] | several | - | - | -
KLMA 60037 GPI G6 M9 ERAD sec Dsk2p Rad23p Png1p Uba1p complex | KLMA 60037 GPI G6 M9 misf G6 [cytoplasm] → 14 N-acetyl-alpha-D-glucosamine 1-phosphate [cytoplasm] + 49 D-mannose [endoplasmic reticulum] + KLMA 60037 misfolding [cytoplasm] | several | - | - | -
KLMA 60037 GPI G6 M8 GNG G4 mature transportFromGolgiToOthercompartment | KLMA 60037 GPI G6 M8 GNG G4 mature[Golgi] [Golgi] → KLMA 60037 folding [cytoplasm] | several | - | - | -
KLMA_60040 Signal peptidase | H2O [cytoplasm] + KLMA 60040 translocate 3 [cytoplasm] → KLMA_60040 [endoplasmic reticulum] + KLMA_60040_sp [endoplasmic reticulum] | several | - | - | -
KLMA_60040_ERNG_NG_OSTC_complex ER N-glycosylation | Glucose(3)Mannose(9)GlucoseNAc(2)-PP-dolichol [endoplasmic reticulum] + KLMA_60040 [endoplasmic reticulum] → dolichyl phosphate[endoplasmic reticulum] + KLMA_60040_G3M9 [endoplasmic reticulum] | several | - | - | -
KLMA_60040_export sp to cytosol | KLMA_60040_sp [endoplasmic reticulum] → KLMA 60040 sp [cytoplasm] | several | - | - | -
KLMA_60040_M9_Survaliancecplx formation of misfoled protein_Yos9p_Hrd1p_Hrd3p | 8 Ubiquitin for Transfer [cytoplasm] + KLMA_60040_M9_misf_G5 [endoplasmic reticulum] → 8 Ubiquitin [cytoplasm] + KLMA 60040 M9 misf G6 [cytoplasm] | several | - | - | -
KLMA 60040 M9 ERAD sec Dsk2p Rad23p Png1p Uba1p complex | KLMA 60040 M9 misf G6 [cytoplasm] → 2 N-acetyl-alpha-D-glucosamine 1-phosphate [cytoplasm] + 7 D-mannose [endoplasmic reticulum] + KLMA 60040 misfolding [cytoplasm] | several | - | - | -
KLMA 60040 M8 GNG G4 mature LDSV Arf1p Sec3p Sec5p Sec6p Sec8p Sec10p Sec15p Exo70p Exo84p Sec4p Chc1p Clc1p | H2O [cytoplasm] + GTP [cytoplasm] + KLMA 60040 M8 GNG G4 mature[Golgi] [Golgi] → H+ [cytoplasm] + phosphate [cytoplasm] + GDP [cytoplasm] + KLMA_60040_folding [cell envelope] | several | - | - | -
r_1510_2_fwd_complex_formation | KLMA_60040_folding [cell envelope] → r 1510 2 fwd complex [cytoplasm] | several | - | - | -
r_1510_2_rvs_complex_formation | KLMA_60040_folding [cell envelope] → r 1510 2 rvs complex [cytoplasm] | several | - | - | -
r_1511_2_fwd_complex_formation | KLMA_60040_folding [cell envelope] → r 1511 2 fwd complex [cytoplasm] | several | - | - | -
r_1511_2_rvs_complex_formation | KLMA_60040_folding [cell envelope] → r 1511 2 rvs complex [cytoplasm] | several | - | - | -
r_1512_2_fwd_complex_formation | KLMA_60040_folding [cell envelope] → r 1512 2 fwd complex [cytoplasm] | several | - | - | -
r_1512_2_rvs_complex_formation | KLMA_60040_folding [cell envelope] → r 1512 2 rvs complex [cytoplasm] | several | - | - | -
r_1515_fwd_complex_formation | KLMA_60040_folding [cell envelope] → r 1515 fwd complex [cytoplasm] | several | - | - | -
r_1515_rvs_complex_formation | KLMA_60040_folding [cell envelope] → r 1515 rvs complex [cytoplasm] | several | - | - | -
r_1517_2_fwd_complex_formation | KLMA_60040_folding [cell envelope] → r 1517 2 fwd complex [cytoplasm] | several | - | - | -
r_1517_2_rvs_complex_formation | KLMA_60040_folding [cell envelope] → r 1517 2 rvs complex [cytoplasm] | several | - | - | -
r_1518_2_fwd_complex_formation | KLMA_60040_folding [cell envelope] → r 1518 2 fwd complex [cytoplasm] | several | - | - | -
r_1518_2_rvs_complex_formation | KLMA_60040_folding [cell envelope] → r 1518 2 rvs complex [cytoplasm] | several | - | - | -
r_1519_2_fwd_complex_formation | KLMA_60040_folding [cell envelope] → r 1519 2 fwd complex [cytoplasm] | several | - | - | -
r_1519_2_rvs_complex_formation | KLMA_60040_folding [cell envelope] → r 1519 2 rvs complex [cytoplasm] | several | - | - | -
r_1522_fwd_complex_formation | KLMA_60040_folding [cell envelope] → r 1522 fwd complex [cytoplasm] | several | - | - | -
r_1522_rvs_complex_formation | KLMA_60040_folding [cell envelope] → r 1522 rvs complex [cytoplasm] | several | - | - | -
r_1524_fwd_complex_formation | KLMA_60040_folding [cell envelope] → r 1524 fwd complex [cytoplasm] | several | - | - | -
r_1524_rvs_complex_formation | KLMA_60040_folding [cell envelope] → r 1524 rvs complex [cytoplasm] | several | - | - | -
r_1527_fwd_complex_formation | KLMA_60040_folding [cell envelope] → r 1527 fwd complex [cytoplasm] | several | - | - | -
r_1527_rvs_complex_formation | KLMA_60040_folding [cell envelope] → r 1527 rvs complex [cytoplasm] | several | - | - | -
r_1528_2_fwd_complex_formation | KLMA_60040_folding [cell envelope] → r 1528 2 fwd complex [cytoplasm] | several | - | - | -
r_1528_2_rvs_complex_formation | KLMA_60040_folding [cell envelope] → r 1528 2 rvs complex [cytoplasm] | several | - | - | -
r_1536_fwd_complex_formation | KLMA_60040_folding [cell envelope] → r 1536 fwd complex [cytoplasm] | several | - | - | -
r_1536_rvs_complex_formation | KLMA_60040_folding [cell envelope] → r 1536 rvs complex [cytoplasm] | several | - | - | -
r_1538_fwd_complex_formation | KLMA_60040_folding [cell envelope] → r 1538 fwd complex [cytoplasm] | several | - | - | -
r_1538_rvs_complex_formation | KLMA_60040_folding [cell envelope] → r 1538 rvs complex [cytoplasm] | several | - | - | -
r_1542_fwd_complex_formation | KLMA_60040_folding [cell envelope] → r 1542 fwd complex [cytoplasm] | several | - | - | -
r_1542_rvs_complex_formation | KLMA_60040_folding [cell envelope] → r 1542 rvs complex [cytoplasm] | several | - | - | -
r_1544_2_fwd_complex_formation | KLMA_60040_folding [cell envelope] → r 1544 2 fwd complex [cytoplasm] | several | - | - | -
r_1544_2_rvs_complex_formation | KLMA_60040_folding [cell envelope] → r 1544 2 rvs complex [cytoplasm] | several | - | - | -
r_1545_fwd_complex_formation | KLMA_60040_folding [cell envelope] → r 1545 fwd complex [cytoplasm] | several | - | - | -
r_1545_rvs_complex_formation | KLMA_60040_folding [cell envelope] → r 1545 rvs complex [cytoplasm] | several | - | - | -
r_1553_fwd_complex_formation | KLMA_60040_folding [cell envelope] → r 1553 fwd complex [cytoplasm] | several | - | - | -
r_1553_rvs_complex_formation | KLMA_60040_folding [cell envelope] → r 1553 rvs complex [cytoplasm] | several | - | - | -
r_1554_7_fwd_complex_formation | KLMA_60040_folding [cell envelope] → r 1554 7 fwd complex [cytoplasm] | several | - | - | -
r_1554_7_rvs_complex_formation | KLMA_60040_folding [cell envelope] → r 1554 7 rvs complex [cytoplasm] | several | - | - | -
r_1565_2_fwd_complex_formation | KLMA_60040_folding [cell envelope] → r 1565 2 fwd complex [cytoplasm] | several | - | - | -
r_1565_2_rvs_complex_formation | KLMA_60040_folding [cell envelope] → r 1565 2 rvs complex [cytoplasm] | several | - | - | -
r_1566_3_fwd_complex_formation | KLMA_60040_folding [cell envelope] → r 1566 3 fwd complex [cytoplasm] | several | - | - | -
r_1566_3_rvs_complex_formation | KLMA_60040_folding [cell envelope] → r 1566 3 rvs complex [cytoplasm] | several | - | - | -
r_1570_2_fwd_complex_formation | KLMA_60040_folding [cell envelope] → r 1570 2 fwd complex [cytoplasm] | several | - | - | -
r_1570_2_rvs_complex_formation | KLMA_60040_folding [cell envelope] → r 1570 2 rvs complex [cytoplasm] | several | - | - | -
r_1571_2_fwd_complex_formation | KLMA_60040_folding [cell envelope] → r 1571 2 fwd complex [cytoplasm] | several | - | - | -
r_1571_2_rvs_complex_formation | KLMA_60040_folding [cell envelope] → r 1571 2 rvs complex [cytoplasm] | several | - | - | -
r_1578_fwd_complex_formation | KLMA_60040_folding [cell envelope] → r 1578 fwd complex [cytoplasm] | several | - | - | -
r_1578_rvs_complex_formation | KLMA_60040_folding [cell envelope] → r 1578 rvs complex [cytoplasm] | several | - | - | -
r_1580_2_fwd_complex_formation | KLMA_60040_folding [cell envelope] → r 1580 2 fwd complex [cytoplasm] | several | - | - | -
r_1580_2_rvs_complex_formation | KLMA_60040_folding [cell envelope] → r 1580 2 rvs complex [cytoplasm] | several | - | - | -
r_1582_fwd_complex_formation | KLMA_60040_folding [cell envelope] → r 1582 fwd complex [cytoplasm] | several | - | - | -
r_1582_rvs_complex_formation | KLMA_60040_folding [cell envelope] → r 1582 rvs complex [cytoplasm] | several | - | - | -
KLMA_60041 Signal peptidase | H2O [cytoplasm] + KLMA 60041 translocate 3 [cytoplasm] → KLMA_60041 [endoplasmic reticulum] + KLMA_60041_sp [endoplasmic reticulum] | several | - | - | -
KLMA_60041_ERNG_NG_OSTC_complex ER N-glycosylation | Glucose(3)Mannose(9)GlucoseNAc(2)-PP-dolichol [endoplasmic reticulum] + KLMA_60041 [endoplasmic reticulum] → dolichyl phosphate[endoplasmic reticulum] + KLMA_60041_G3M9 [endoplasmic reticulum] | several | - | - | -
KLMA_60041_export sp to cytosol | KLMA_60041_sp [endoplasmic reticulum] → KLMA 60041 sp [cytoplasm] | several | - | - | -
KLMA_60041_M9_Survaliancecplx formation of misfoled protein_Yos9p_Hrd1p_Hrd3p | 8 Ubiquitin for Transfer [cytoplasm] + KLMA_60041_M9_misf_G5 [endoplasmic reticulum] → 8 Ubiquitin [cytoplasm] + KLMA 60041 M9 misf G6 [cytoplasm] | several | - | - | -
KLMA 60041 M9 ERAD sec Dsk2p Rad23p Png1p Uba1p complex | KLMA 60041 M9 misf G6 [cytoplasm] → 2 N-acetyl-alpha-D-glucosamine 1-phosphate [cytoplasm] + 7 D-mannose [endoplasmic reticulum] + KLMA 60041 misfolding [cytoplasm] | several | - | - | -
KLMA 60041 M8 GNG G4 mature LDSV Arf1p Sec3p Sec5p Sec6p Sec8p Sec10p Sec15p Exo70p Exo84p Sec4p Chc1p Clc1p | H2O [cytoplasm] + GTP [cytoplasm] + KLMA 60041 M8 GNG G4 mature[Golgi] [Golgi] → H+ [cytoplasm] + phosphate [cytoplasm] + GDP [cytoplasm] + KLMA_60041_folding [cell envelope] | several | - | - | -
r_1405_4_fwd_complex_formation | KLMA_60041_folding [cell envelope] → r 1405 4 fwd complex [cytoplasm] | several | - | - | -
r_1405_4_rvs_complex_formation | KLMA_60041_folding [cell envelope] → r 1405 4 rvs complex [cytoplasm] | several | - | - | -
r_1407_4_fwd_complex_formation | KLMA_60041_folding [cell envelope] → r 1407 4 fwd complex [cytoplasm] | several | - | - | -
r_1407_4_rvs_complex_formation | KLMA_60041_folding [cell envelope] → r 1407 4 rvs complex [cytoplasm] | several | - | - | -
r_1408_3_fwd_complex_formation | KLMA_60041_folding [cell envelope] → r 1408 3 fwd complex [cytoplasm] | several | - | - | -
r_1408_3_rvs_complex_formation | KLMA_60041_folding [cell envelope] → r 1408 3 rvs complex [cytoplasm] | several | - | - | -
r_1409_4_fwd_complex_formation | KLMA_60041_folding [cell envelope] → r 1409 4 fwd complex [cytoplasm] | several | - | - | -
r_1409_4_rvs_complex_formation | KLMA_60041_folding [cell envelope] → r 1409 4 rvs complex [cytoplasm] | several | - | - | -
r_1412_3_fwd_complex_formation | KLMA_60041_folding [cell envelope] → r 1412 3 fwd complex [cytoplasm] | several | - | - | -
r_1412_3_rvs_complex_formation | KLMA_60041_folding [cell envelope] → r 1412 3 rvs complex [cytoplasm] | several | - | - | -
r_1413_3_fwd_complex_formation | KLMA_60041_folding [cell envelope] → r 1413 3 fwd complex [cytoplasm] | several | - | - | -
r_1413_3_rvs_complex_formation | KLMA_60041_folding [cell envelope] → r 1413 3 rvs complex [cytoplasm] | several | - | - | -
r_1418_6_fwd_complex_formation | KLMA_60041_folding [cell envelope] → r 1418 6 fwd complex [cytoplasm] | several | - | - | -
r_1418_6_rvs_complex_formation | KLMA_60041_folding [cell envelope] → r 1418 6 rvs complex [cytoplasm] | several | - | - | -
r_1419_4_fwd_complex_formation | KLMA_60041_folding [cell envelope] → r 1419 4 fwd complex [cytoplasm] | several | - | - | -
r_1419_4_rvs_complex_formation | KLMA_60041_folding [cell envelope] → r 1419 4 rvs complex [cytoplasm] | several | - | - | -
r_1423_5_fwd_complex_formation | KLMA_60041_folding [cell envelope] → r 1423 5 fwd complex [cytoplasm] | several | - | - | -
r_1423_5_rvs_complex_formation | KLMA_60041_folding [cell envelope] → r 1423 5 rvs complex [cytoplasm] | several | - | - | -
r_1424_6_fwd_complex_formation | KLMA_60041_folding [cell envelope] → r 1424 6 fwd complex [cytoplasm] | several | - | - | -
r_1424_6_rvs_complex_formation | KLMA_60041_folding [cell envelope] → r 1424 6 rvs complex [cytoplasm] | several | - | - | -
r_1425_12_fwd_complex_formation | KLMA_60041_folding [cell envelope] → r 1425 12 fwd complex [cytoplasm] | several | - | - | -
r_1425_12_rvs_complex_formation | KLMA_60041_folding [cell envelope] → r 1425 12 rvs complex [cytoplasm] | several | - | - | -
r_1429_3_fwd_complex_formation | KLMA_60041_folding [cell envelope] → r 1429 3 fwd complex [cytoplasm] | several | - | - | -
r_1429_3_rvs_complex_formation | KLMA_60041_folding [cell envelope] → r 1429 3 rvs complex [cytoplasm] | several | - | - | -
r_1430_4_fwd_complex_formation | KLMA_60041_folding [cell envelope] → r 1430 4 fwd complex [cytoplasm] | several | - | - | -
r_1430_4_rvs_complex_formation | KLMA_60041_folding [cell envelope] → r 1430 4 rvs complex [cytoplasm] | several | - | - | -
r_1431_4_fwd_complex_formation | KLMA_60041_folding [cell envelope] → r 1431 4 fwd complex [cytoplasm] | several | - | - | -
r_1431_4_rvs_complex_formation | KLMA_60041_folding [cell envelope] → r 1431 4 rvs complex [cytoplasm] | several | - | - | -
r_1432_4_fwd_complex_formation | KLMA_60041_folding [cell envelope] → r 1432 4 fwd complex [cytoplasm] | several | - | - | -
r_1432_4_rvs_complex_formation | KLMA_60041_folding [cell envelope] → r 1432 4 rvs complex [cytoplasm] | several | - | - | -
r_1433_3_fwd_complex_formation | KLMA_60041_folding [cell envelope] → r 1433 3 fwd complex [cytoplasm] | several | - | - | -
r_1433_3_rvs_complex_formation | KLMA_60041_folding [cell envelope] → r 1433 3 rvs complex [cytoplasm] | several | - | - | -
r_1437_3_fwd_complex_formation | KLMA_60041_folding [cell envelope] → r 1437 3 fwd complex [cytoplasm] | several | - | - | -
r_1437_3_rvs_complex_formation | KLMA_60041_folding [cell envelope] → r 1437 3 rvs complex [cytoplasm] | several | - | - | -
r_1442_4_fwd_complex_formation | KLMA_60041_folding [cell envelope] → r 1442 4 fwd complex [cytoplasm] | several | - | - | -
r_1442_4_rvs_complex_formation | KLMA_60041_folding [cell envelope] → r 1442 4 rvs complex [cytoplasm] | several | - | - | -
r_1444_3_fwd_complex_formation | KLMA_60041_folding [cell envelope] → r 1444 3 fwd complex [cytoplasm] | several | - | - | -
r_1444_3_rvs_complex_formation | KLMA_60041_folding [cell envelope] → r 1444 3 rvs complex [cytoplasm] | several | - | - | -
r_1445_3_fwd_complex_formation | KLMA_60041_folding [cell envelope] → r 1445 3 fwd complex [cytoplasm] | several | - | - | -
r_1445_3_rvs_complex_formation | KLMA_60041_folding [cell envelope] → r 1445 3 rvs complex [cytoplasm] | several | - | - | -
r_1448_3_fwd_complex_formation | KLMA_60041_folding [cell envelope] → r 1448 3 fwd complex [cytoplasm] | several | - | - | -
r_1448_3_rvs_complex_formation | KLMA_60041_folding [cell envelope] → r 1448 3 rvs complex [cytoplasm] | several | - | - | -
r_1449_4_fwd_complex_formation | KLMA_60041_folding [cell envelope] → r 1449 4 fwd complex [cytoplasm] | several | - | - | -
r_1449_4_rvs_complex_formation | KLMA_60041_folding [cell envelope] → r 1449 4 rvs complex [cytoplasm] | several | - | - | -
r_1452_11_fwd_complex_formation | KLMA_60041_folding [cell envelope] → r 1452 11 fwd complex [cytoplasm] | several | - | - | -
r_1452_11_rvs_complex_formation | KLMA_60041_folding [cell envelope] → r 1452 11 rvs complex [cytoplasm] | several | - | - | -
r_1455_10_fwd_complex_formation | KLMA_60041_folding [cell envelope] → r 1455 10 fwd complex [cytoplasm] | several | - | - | -
r_1455_10_rvs_complex_formation | KLMA_60041_folding [cell envelope] → r 1455 10 rvs complex [cytoplasm] | several | - | - | -
r_1460_15_fwd_complex_formation | KLMA_60041_folding [cell envelope] → r 1460 15 fwd complex [cytoplasm] | several | - | - | -
r_1460_15_rvs_complex_formation | KLMA_60041_folding [cell envelope] → r 1460 15 rvs complex [cytoplasm] | several | - | - | -
KLMA_60055 Signal peptidase | H2O [cytoplasm] + KLMA 60055 translocate 3 [cytoplasm] → KLMA_60055 [endoplasmic reticulum] + KLMA_60055_sp [endoplasmic reticulum] | several | - | - | -
KLMA_60055_ERNG_NG_OSTC_complex ER N-glycosylation | Glucose(3)Mannose(9)GlucoseNAc(2)-PP-dolichol [endoplasmic reticulum] + KLMA_60055 [endoplasmic reticulum] → dolichyl phosphate[endoplasmic reticulum] + KLMA_60055_G3M9 [endoplasmic reticulum] | several | - | - | -
KLMA_60055_export sp to cytosol | KLMA_60055_sp [endoplasmic reticulum] → KLMA 60055 sp [cytoplasm] | several | - | - | -
KLMA 60055 M9 ERADM sec Sbh1p Sss1p Ssh1p Cdc48p Ubx2p Ufd1p Npl4p complex | 8 Ubiquitin for Transfer [cytoplasm] + KLMA_60055_M9_misf_G5 [endoplasmic reticulum] → 8 Ubiquitin [cytoplasm] + KLMA 60055 M9 misf G6 [cytoplasm] | several | - | - | -
KLMA 60055 M9 ERAD sec Dsk2p Rad23p Png1p Uba1p complex | KLMA 60055 M9 misf G6 [cytoplasm] → 2 N-acetyl-alpha-D-glucosamine 1-phosphate [cytoplasm] + 7 D-mannose [endoplasmic reticulum] + KLMA 60055 misfolding [cytoplasm] | several | - | - | -
KLMA 60055 M8 GNG G4 mature GLER COPI formation Arf1p Gea1p Gea2p Rer1p Erd2p Cop1p Sec26p Sec27p Sec21p Ret2p Sec28p Ret3p | 2 H2O [cytoplasm] + 2 GTP [cytoplasm] + KLMA 60055 M8 GNG G4 mature[Golgi] [Golgi] → 2 H+ [cytoplasm] + 2 phosphate [cytoplasm] + 2 GDP [cytoplasm] + KLMA 60055 M8 GNG G4 mature COPI G1 [cytoplasm] | several | - | - | -
KLMA 60055 M8 GNG G4 mature GLER COPI uncoating and fission Rer1p Ret2p Cop1p Sec27p Sec21p Bet1p | KLMA 60055 M8 GNG G4 mature COPI G1 [cytoplasm] → KLMA_60055_mature [endoplasmic reticulum] | several | - | - | -
KLMA_60055_M8_GNG_G4_mature_GLER3_final demand | KLMA_60055_mature [endoplasmic reticulum] → KLMA_60055_folding [endoplasmic reticulum membrane] | several | - | - | -
r_0896_fwd_complex_formation | KLMA_60055_folding [endoplasmic reticulum membrane] → r 0896 fwd complex [cytoplasm] | several | - | - | -
r_0896_rvs_complex_formation | KLMA_60055_folding [endoplasmic reticulum membrane] → r 0896 rvs complex [cytoplasm] | several | - | - | -
r_0897_fwd_complex_formation | KLMA_60055_folding [endoplasmic reticulum membrane] → r 0897 fwd complex [cytoplasm] | several | - | - | -
r_0897_rvs_complex_formation | KLMA_60055_folding [endoplasmic reticulum membrane] → r 0897 rvs complex [cytoplasm] | several | - | - | -
r_1382_1_fwd_complex_formation | KLMA_60055_folding [endoplasmic reticulum membrane] → r 1382 1 fwd complex [cytoplasm] | several | - | - | -
r_1382_1_rvs_complex_formation | KLMA_60055_folding [endoplasmic reticulum membrane] → r 1382 1 rvs complex [cytoplasm] | several | - | - | -
KLMA_60067_Post_translation_PSTA_sec_BIP_NEFS_complex | 15 ATP [cytoplasm] + 15 H2O [cytoplasm] + KLMA 60067 translocate 3 [cytoplasm] → 15 H+ [cytoplasm] + 15 ADP [cytoplasm] + 15 phosphate [cytoplasm] + KLMA_60067 [endoplasmic reticulum] | several | - | - | -
KLMA_60067_ERADM_sec_Sbh1p_Sss1p_Ssh1p_Cdc48p_Ubx2p_Ufd1p_Npl4p_complex | 8 Ubiquitin for Transfer [cytoplasm] + KLMA_60067_misf_G5 [endoplasmic reticulum] → 8 Ubiquitin [cytoplasm] + KLMA 60067 misf G6 [cytoplasm] | several | - | - | -
KLMA 60067 mature GLER COPI formation Arf1p Gea1p Gea2p Rer1p Erd2p Cop1p Sec26p Sec27p Sec21p Ret2p Sec28p Ret3p | 2 H2O [cytoplasm] + 2 GTP [cytoplasm] + KLMA 60067 mature[Golgi] [Golgi] → 2 H+ [cytoplasm] + 2 phosphate [cytoplasm] + 2 GDP [cytoplasm] + KLMA 60067 mature COPI G1 [cytoplasm] | several | - | - | -
KLMA 60067 mature GLER COPI uncoating and fission Rer1p Ret2p Cop1p Sec27p Sec21p Bet1p | KLMA 60067 mature COPI G1 [cytoplasm] → KLMA_60067_mature [endoplasmic reticulum] | several | - | - | -
KLMA_60070 Signal peptidase | H2O [cytoplasm] + KLMA 60070 translocate 3 [cytoplasm] → KLMA_60070 [endoplasmic reticulum] + KLMA_60070_sp [endoplasmic reticulum] | several | - | - | -
KLMA_60070_OG_EROG_Pmt2p_Pmt5p_Pmt1p_Pmt6p_Pmt4p_Pmt3p_complex ER O-glycosylation | dolichyl D-mannosyl phosphate [endoplasmic reticulum] + KLMA_60070 [endoplasmic reticulum] → dolichyl phosphate[endoplasmic reticulum] + KLMA_60070_OG_M1 [endoplasmic reticulum] | several | - | - | -
KLMA_60070_OG_M1_ERNG_NG_OSTC_complex ER N-glycosylation | 4 Glucose(3)Mannose(9)GlucoseNAc(2)-PP-dolichol [endoplasmic reticulum] + KLMA_60070_OG_M1 [endoplasmic reticulum] → 4 dolichyl phosphate[endoplasmic reticulum] + KLMA_60070_OG_M1_G3M9 [endoplasmic reticulum] | several | - | - | -
KLMA_60070_export sp to cytosol | KLMA_60070_sp [endoplasmic reticulum] → KLMA 60070 sp [cytoplasm] | several | - | - | -
KLMA_60070_OG_M1_M9_Survaliancecplx formation of misfoled protein_Yos9p_Hrd1p_Hrd3p | 8 Ubiquitin for Transfer [cytoplasm] + KLMA_60070_OG_M1_M9_misf_G5 [endoplasmic reticulum] → 8 Ubiquitin [cytoplasm] + KLMA 60070 OG M1 M9 misf G6 [cytoplasm] | several | - | - | -
KLMA 60070 OG M1 M9 ERAD sec Dsk2p Rad23p Png1p Uba1p complex | KLMA 60070 OG M1 M9 misf G6 [cytoplasm] → 8 N-acetyl-alpha-D-glucosamine 1-phosphate [cytoplasm] + 29 D-mannose [endoplasmic reticulum] + KLMA 60070 misfolding [cytoplasm] | several | - | - | -
KLMA 60070 OG M1 M8 GNG G4 GOG G2 mature LDSV Arf1p Sec3p Sec5p Sec6p Sec8p Sec10p Sec15p Exo70p Exo84p Sec4p Chc1p Clc1p | H2O [cytoplasm] + GTP [cytoplasm] + KLMA 60070 OG M1 M8 GNG G4 GOG G2 mature[Golgi] [Golgi] → H+ [cytoplasm] + phosphate [cytoplasm] + GDP [cytoplasm] + KLMA_60070_folding [cell envelope] | several | - | - | -
r_1176_6_fwd_complex_formation | KLMA_60070_folding [cell envelope] → r 1176 6 fwd complex [cytoplasm] | several | - | - | -
r_1176_6_rvs_complex_formation | KLMA_60070_folding [cell envelope] → r 1176 6 rvs complex [cytoplasm] | several | - | - | -
Importing KLMA_60073 into v | KLMA 60073 peptide [cytoplasm] → KLMA 60073 peptide [vacuole] | several | - | - | -
export KLMA_60073 subunit from v | KLMA 60073 subunit [vacuole] → KLMA 60073 subunit [cytoplasm] | several | - | - | -
KLMA_60074_Post_translation_PSTA_sec_BIP_NEFS_complex | 15 ATP [cytoplasm] + 15 H2O [cytoplasm] + KLMA 60074 translocate 3 [cytoplasm] → 15 H+ [cytoplasm] + 15 ADP [cytoplasm] + 15 phosphate [cytoplasm] + KLMA_60074 [endoplasmic reticulum] | several | - | - | -
KLMA_60074_Survaliancecplx formation of misfoled protein_Yos9p_Hrd1p_Hrd3p | 8 Ubiquitin for Transfer [cytoplasm] + KLMA_60074_misf_G5 [endoplasmic reticulum] → 8 Ubiquitin [cytoplasm] + KLMA 60074 misf G6 [cytoplasm] | several | - | - | -
KLMA 60074 mature LDSV Arf1p Sec3p Sec5p Sec6p Sec8p Sec10p Sec15p Exo70p Exo84p Sec4p Chc1p Clc1p | H2O [cytoplasm] + GTP [cytoplasm] + KLMA 60074 mature[Golgi] [Golgi] → H+ [cytoplasm] + phosphate [cytoplasm] + GDP [cytoplasm] + KLMA_60074_folding [cell envelope] | several | - | - | -
r_1318_13_complex_formation | KLMA_60074_folding [cell envelope] → r 1318 13 complex [cytoplasm] | several | - | - | -
r_1319_13_fwd_complex_formation | KLMA_60074_folding [cell envelope] → r 1319 13 fwd complex [cytoplasm] | several | - | - | -
r_1319_13_rvs_complex_formation | KLMA_60074_folding [cell envelope] → r 1319 13 rvs complex [cytoplasm] | several | - | - | -
r_1322_5_complex_formation | KLMA_60074_folding [cell envelope] → r 1322 5 complex [cytoplasm] | several | - | - | -
r_1327_13_complex_formation | KLMA_60074_folding [cell envelope] → r 1327 13 complex [cytoplasm] | several | - | - | -
r_1330_13_complex_formation | KLMA_60074_folding [cell envelope] → r 1330 13 complex [cytoplasm] | several | - | - | -
r_1332_8_complex_formation | KLMA_60074_folding [cell envelope] → r 1332 8 complex [cytoplasm] | several | - | - | -
r_1340_5_complex_formation | KLMA_60074_folding [cell envelope] → r 1340 5 complex [cytoplasm] | several | - | - | -
r_1342_13_complex_formation | KLMA_60074_folding [cell envelope] → r 1342 13 complex [cytoplasm] | several | - | - | -
r_1345_8_complex_formation | KLMA_60074_folding [cell envelope] → r 1345 8 complex [cytoplasm] | several | - | - | -
r_1354_13_complex_formation | KLMA_60074_folding [cell envelope] → r 1354 13 complex [cytoplasm] | several | - | - | -
r_1356_11_complex_formation | KLMA_60074_folding [cell envelope] → r 1356 11 complex [cytoplasm] | several | - | - | -
r_1357_14_complex_formation | KLMA_60074_folding [cell envelope] → r 1357 14 complex [cytoplasm] | several | - | - | -
r_1359_5_complex_formation | KLMA_60074_folding [cell envelope] → r 1359 5 complex [cytoplasm] | several | - | - | -
r_1361_13_complex_formation | KLMA_60074_folding [cell envelope] → r 1361 13 complex [cytoplasm] | several | - | - | -
r_1362_8_complex_formation | KLMA_60074_folding [cell envelope] → r 1362 8 complex [cytoplasm] | several | - | - | -